Cardiolipin Biosynthesis CL(i-12:0/a-15:0/a-21:0/i-19:0)[rac] (SMP0415479)

Organism: Mus musculus
Category: Metabolite Pathway / Metabolic

Summary
Cardiolipin (CL) is an important component of the inner mitochondrial membrane where it constitutes about 20% of the total lipid composition. It is essential for the optimal function of numerous enzymes that are involved in mitochondrial energy metabolism (Wikipedia). Cardiolipin biosynthesis occurs mainly in the mitochondria, but there also exists an alternative synthesis route for CDP-diacylglycerol that takes place in the endoplasmic reticulum. This second route may supplement this pathway. All membrane-localized enzymes are coloured dark green in the image. First, dihydroxyacetone phosphate (or glycerone phosphate) from glycolysis is used by the cytosolic enzyme glycerol-3-phosphate dehydrogenase [NAD(+)] to synthesize sn-glycerol 3-phosphate. Second, the mitochondrial outer membrane enzyme glycerol-3-phosphate acyltransferase esterifies an acyl-group to the sn-1 position of sn-glycerol 3-phosphate to form 1-acyl-sn-glycerol 3-phosphate (lysophosphatidic acid or LPA). Third, the enzyme 1-acyl-sn-glycerol-3-phosphate acyltransferase converts LPA into phosphatidic acid (PA or 1,2-diacyl-sn-glycerol 3-phosphate) by esterifying an acyl-group to the sn-2 position of the glycerol backbone. PA is then transferred to the inner mitochondrial membrane to continue cardiolipin synthesis. Fourth, magnesium-dependent phosphatidate cytidylyltransferase catalyzes the conversion of PA into CDP-diacylglycerol. Fifth, CDP-diacylglycerol--glycerol-3-phosphate 3-phosphatidyltransferase synthesizes phosphatidylglycerophosphate (PGP). Sixth, phosphatidylglycerophosphatase and protein-tyrosine phosphatase dephosphorylates PGP to form phosphatidylglycerol (PG). Last, cardiolipin synthase catalyzes the synthesis of cardiolipin by transferring a phosphatidyl group from a second CDP-diacylglycerol to PG. It requires a divalent metal cation cofactor.

Reactions among these elements
1. Dihydroxyacetone phosphate + NADH => Glycerol 3-phosphate + NAD; catalysed by Glycerol-3-phosphate dehydrogenase [NAD(+)], cytoplasmic (Gpd1)
2. Isododecanoyl-CoA + Glycerol 3-phosphate => Coenzyme A + LysoPA(i-12:0/0:0); catalysed by Glycerol-3-phosphate acyltransferase
3. LysoPA(i-12:0/0:0) + Anteisopentadecanoyl-CoA => PA(i-12:0/a-15:0) + Coenzyme A; catalysed by 1-Acyl-sn-glycerol-3-phosphate acyltransferase epsilon
4. Cytidine triphosphate + PA(i-12:0/a-15:0) => Pyrophosphate + CDP-DG(i-12:0/a-15:0); catalysed by Phosphatidate cytidylyltransferase 2
5. CDP-DG(i-12:0/a-15:0) + Glycerol 3-phosphate => PGP(i-12:0/a-15:0) + Cytidine monophosphate; catalysed by CDP-diacylglycerol--glycerol-3-phosphate 3-phosphatidyltransferase, mitochondrial

Proteins
Glycerol-3-phosphate dehydrogenase [NAD(+)], cytoplasmic (Gpd1, P13707); Glycerol-3-phosphate dehydrogenase [NAD(+)], cytoplasmic (Gpd1, Q5DTS5); 1-Acyl-sn-glycerol-3-phosphate acyltransferase epsilon (Agpat5, Q9D1E8); 1-acyl-sn-glycerol-3-phosphate acyltransferase epsilon (Agpat5, Q8CGN6); Phosphatidate cytidylyltransferase 2 (Cds2, Q99L43); Phosphatidate cytidylyltransferase 2 (Cds2, Q6NSU1); CDP-diacylglycerol--glycerol-3-phosphate 3-phosphatidyltransferase, mitochondrial (Pgs1, Q8BHF7); CDP-diacylglycerol--glycerol-3-phosphate 3-phosphatidyltransferase, mitochondrial (Pgs1, Q8R4R7); Phosphatidylglycerophosphatase and protein-tyrosine phosphatase 1 (Ptpmt1, Q66GT5); Phosphatidylglycerophosphatase and protein-tyrosine phosphatase 1 (Ptpmt1, Q9D622); Glycerol-3-phosphate acyltransferase; Cardiolipin synthase

Genes in the diagram
Gpam, Crls1

Metabolites
Anteisopentadecanoyl-CoA; CDP-DG(a-21:0/i-19:0); CDP-DG(i-12:0/a-15:0); Coenzyme A; Cytidine monophosphate; Cytidine triphosphate; Dihydroxyacetone phosphate; Glycerol 3-phosphate; Hydrogen Ion; Isododecanoyl-CoA; LysoPA(i-12:0/0:0); NAD; NADH; PA(i-12:0/a-15:0); PG(16:0/16:0); PGP(i-12:0/a-15:0); Phosphate; Pyrophosphate; Water

References
PMID 3027100, PMID 3755721, PMID 3015943, PMID 1721057, PMID 16682971, PMID 16141072